One subsystem of Path2Models BMID000000140871, a genome-scale metabolic model of Archaeoglobus fulgidus (strain ATCC 49558 / VC-16 / DSM 4304 / JCM 9628 / NBRC 100126): 3 reactions and 9 genes.
The model assigns no subsystems; reactions are grouped by the KEGG pathway of their KEGG reaction, so a group may be only a fragment of its pathway. Arrows are two-way because the pipeline did not curate directions.

1. (S)-3-Hydroxybutanoyl-CoA hydro-lyase, EC 4.2.1.-, 4.2.1.116, 4.2.1.17, 4.2.1.55
   H2O + crotonoyl-CoA(4-) ⇌ (S)-3-hydroxybutanoyl-CoA(4-)  (intracellular)
   Genes: AF_RS01440 or AF_RS02210 or MetaCyc_GJBC_446_MONOMER or MetaCyc_GJBC_701_MONOMER or MetaCyc_GJBC_985_MONOMER or MetaCyc_GJBC_1675_MONOMER or MetaCyc_GJBC_2481_MONOMER

2. Benzoyl phosphate phosphohydrolase, EC 3.6.1.7
   H2O + Benzoyl phosphate ⇌ 2 H(+) + benzoate + phosphate  (intracellular)
   Genes: AF_RS04155

3. 4-Nitrophenyl phosphate phosphohydrolase, EC 3.1.3.1, 3.1.3.2, 3.1.3.41
   H2O + 4-nitrophenyl phosphate ⇌ H(+) + 4-nitrophenolate + phosphate  (intracellular)
   Genes: MetaCyc_GJBC_384_MONOMER

Genes: AF_RS01440, AF_RS02210, MetaCyc_GJBC_446_MONOMER, MetaCyc_GJBC_701_MONOMER, MetaCyc_GJBC_985_MONOMER, MetaCyc_GJBC_1675_MONOMER, MetaCyc_GJBC_2481_MONOMER, AF_RS04155, MetaCyc_GJBC_384_MONOMER

Subsystem: Aminobenzoate degradation